One subsystem of iCTH728 (maranasgroup/iCTH669), a genome-scale metabolic model of an organism or community that the file does not name: 20 reactions and 21 genes.
The model file names no subsystems; reactions are grouped by the subsystem or pathway that their identifiers have in BiGG, VMH, KEGG or MetaCyc, so a group may be only a fragment of its pathway.

1. Tyrosyl-tRNA synthetase, EC 6.1.1.1
   ATP_c + tRNATyr_c + L Tyrosine c => AMP_c + H plus c + PPi_c + L Tyrosyl tRNATyr c  (cytosol)
   Genes: CLO1313_RS07580_CDS_1
   Rhea 10220, 10221, 10222, 10223; KEGG R02918; MetaNetX MNXR39679

2. Alanyl-tRNA synthetase, EC 6.1.1.7
   L Alanine c + ATP_c + tRNAAla_c => L Alanyl tRNA c + AMP_c + H plus c + PPi_c  (cytosol)
   Genes: CLO1313_RS03875_CDS_1
   Rhea 12540, 12541, 12542, 12543; KEGG R03038; MetaNetX MNXR39686

3. Arginyl-tRNA synthetase, EC 6.1.1.19
   L Arginine c + ATP_c + tRNAArg_c => AMP_c + L Arginyl tRNA c + H plus c + PPi_c  (cytosol)
   Genes: CLO1313_RS13235_CDS_1
   Rhea 20301, 20302, 20303, 20304; KEGG R03646; MetaNetX MNXR48603

4. Asparaginyl-tRNA synthetase, EC 6.1.1.22
   L Asparagine c + ATP_c + tRNAAsn_c => AMP_c + Asn tRNAAsn c + H plus c + PPi_c  (cytosol)
   Genes: CLO1313_RS10955_CDS_1
   Rhea 20301, 20302, 20303, 20304; KEGG R03646; MetaNetX MNXR48603

5. Cysteinyl-tRNA synthetase, EC 6.1.1.16
   ATP_c + L Cysteine c + tRNACys_c => AMP_c + L Cysteinyl tRNACys c + H plus c + PPi_c  (cytosol)
   Genes: CLO1313_RS13835_CDS_1
   KEGG R03650; MetaNetX MNXR55176

6. Glutaminyl-tRNA synthetase, EC 6.1.1.18
   ATP_c + L Glutamine c + tRNAGln_c => AMP_c + Gln tRNAGln c + H plus c + PPi_c  (cytosol)
   Genes: CLO1313_RS06610_CDS_1
   Rhea 20121, 20122, 20123, 20124; KEGG R03652; MetaNetX MNXR35885

7. Glycyl-tRNA synthetase, EC 6.1.1.14
   ATP_c + Glycine_c + tRNAGly_c => AMP_c + Glycyl tRNAGly c + H plus c + PPi_c  (cytosol)
   Genes: CLO1313_RS04830_CDS_1
   Rhea 16013, 16014, 16015, 16016; KEGG R03654; MetaNetX MNXR48608

8. Histidyl-tRNA synthetase, EC 6.1.1.21
   ATP_c + L Histidine c + tRNAHis_c => AMP_c + H plus c + L Histidyl tRNAHis c + PPi_c  (cytosol)
   Genes: CLO1313_RS04720_CDS_1
   Rhea 17313, 17314, 17315, 17316; KEGG R03655; MetaNetX MNXR48609

9. Isoleucyl-tRNA synthetase, EC 6.1.1.5
   ATP_c + L Isoleucine c + tRNAIle_c => AMP_c + H plus c + L Isoleucyl tRNAIle c + PPi_c  (cytosol)
   Genes: CLO1313_RS07255_CDS_1
   Rhea 11060, 11061, 11062, 11063; KEGG R03656; MetaNetX MNXR48610

10. Leucyl-tRNA synthetase, EC 6.1.1.4
   ATP_c + L Leucine c + tRNALeu_c => AMP_c + H plus c + L Leucyl tRNA c + PPi_c  (cytosol)
   Genes: CLO1313_RS05200_CDS_1
   Rhea 11688, 11689, 11690, 11691; KEGG R03657; MetaNetX MNXR48611

11. Lysyl-tRNA synthetase, EC 6.1.1.6
   ATP_c + L Lysine c + tRNALys_c => AMP_c + H plus c + L Lysine tRNA Lys c + PPi_c  (cytosol)
   Genes: CLO1313_RS02040_CDS_1
   KEGG R03658; MetaNetX MNXR55679

12. Methionyl-tRNA synthetase, EC 6.1.1.10
   ATP_c + L Methionine c + tRNAMet_c => AMP_c + H plus c + L Methionyl tRNA c + PPi_c  (cytosol)
   Genes: CLO1313_RS13995_CDS_1
   Rhea 13481, 13482, 13483, 13484; KEGG R03659; MetaNetX MNXR48613

13. Phenylalanyl-tRNA synthetase, EC 6.1.1.20
   ATP_c + L Phenylalanine c + tRNAPhe_c => AMP_c + H plus c + L Phenylalanyl tRNAPhe c + PPi_c  (cytosol)
   Genes: CLO1313_RS10215_CDS_1 or CLO1313_RS10210_CDS_1
   Rhea 19413, 19414, 19415, 19416; KEGG R03660; MetaNetX MNXR48614

14. Prolyl-tRNA synthetase, EC 6.1.1.15
   ATP_c + L Proline c + tRNAPro_c => AMP_c + 2 H plus c + PPi_c + L Prolyl tRNAPro c  (cytosol)
   Genes: CLO1313_RS02525_CDS_1
   Rhea 14305, 14306, 14307, 14308; KEGG R03661; MetaNetX MNXR39691

15. Seryl-tRNA synthetase, EC 6.1.1.11
   ATP_c + L Serine c + tRNASer_c => AMP_c + 2 H plus c + PPi_c + L Seryl tRNASer c  (cytosol)
   Genes: CLO1313_RS00060_CDS_1
   Rhea 12292, 12293, 12294, 12295; KEGG R03662; MetaNetX MNXR48615

16. Threonyl-tRNA synthetase, EC 6.1.1.3
   ATP_c + L Threonine c + tRNAThr_c => AMP_c + 2 H plus c + PPi_c + L Threonyl tRNAThr c  (cytosol)
   Genes: CLO1313_RS05240_CDS_1
   Rhea 24624, 24625, 24626, 24627; KEGG R03663; MetaNetX MNXR48616

17. Tryptophanyl-tRNA synthetase, EC 6.1.1.2
   ATP_c + tRNATrp_c + L Tryptophan c => AMP_c + H plus c + PPi_c + L Tryptophanyl tRNATrp c  (cytosol)
   Genes: CLO1313_RS07755_CDS_1
   Rhea 24080, 24081, 24082, 24083; KEGG R03664; MetaNetX MNXR48617

18. Valyl-tRNA synthetase, EC 6.1.1.9
   ATP_c + tRNAVal_c + L Valine c => AMP_c + H plus c + PPi_c + L Valyl tRNAVal c  (cytosol)
   Genes: CLO1313_RS09625_CDS_1
   Rhea 10704, 10705, 10706, 10707; KEGG R03665; MetaNetX MNXR50045

19. Aspartyl-tRNA synthetase, EC 6.1.1.12, 6.1.1.23
   L Aspartate c + ATP_c + tRNAAsp_c => AMP_c + L Aspartyl tRNAAsp c + H plus c + PPi_c  (cytosol)
   Genes: CLO1313_RS04725_CDS_1 or CLO1313_RS11720_CDS_1
   Rhea 19649, 19650, 19651, 19652; KEGG R05577; MetaNetX MNXR55086

20. Seryl-tRNA synthetase, EC 6.1.1.11
   ATP_c + L Serine c + cpd15573_c => AMP_c + PPi_c + L Seryl tRNASec c  (cytosol)
   Genes: CLO1313_RS00060_CDS_1
   KEGG R08218; MetaNetX MNXR60695

Subsystem: tRNA charging